1150298.0 (lanl/friendlyNets): molybdenum cofactor biosynthesis
Organism: Fusicatenibacter saccharivorans
4 reactions and 4 genes.
The model file names no subsystems; reactions are grouped by the subsystem or pathway that their identifiers have in BiGG, VMH, KEGG or MetaCyc, so a group may be only a fragment of its pathway.

1. rxn45425_c0, EC 4.1.99.22
   A(H2) + S-Adenosyl-L-methionine + GTP <-> 5'-Deoxyadenosine + an oxidized electron carrier + (8S)-3',8-cyclo-7,8-dihydroguanosine 5'-triphosphate + L-Methionine + H+  (cytosol)
   Genes: WP_055220526.1

2. rxn45996_c0, EC 4.6.1.17
   H2O + (8S)-3',8-cyclo-7,8-dihydroguanosine 5'-triphosphate <-> 8-amino-2,12,12-trihydroxy-4,4a,5a,6,9,10,11,11a,12,12a-decahydro-[1,3,2]dioxaphosphinino[4',5':5,6]pyrano[3,2-g]pteridine 2-oxide + PPi  (cytosol)
   Genes: WP_055220514.1

3. ATP:molybdopterin adenylyltransferase, EC 2.7.7.75
   Molybdopterin + ATP <-> PPi + 5'-O-{[({[(5aR,8R,9aR)-2-amino-4-oxo-6-sulfanyl-7-sulfido-3,5,5a,8,9a,10-hexahydro-4H-pyrano[3,2-g]pteridin-8-yl]methoxy}phosphinato)oxy]phosphinato}adenosine  (cytosol)
   Genes: WP_022462470.1

4. adenylyl-molybdopterin:molybdate molybdate transferase (AMP-forming), EC 2.10.1.1
   Molybdate + 5'-O-{[({[(5aR,8R,9aR)-2-amino-4-oxo-6-sulfanyl-7-sulfido-3,5,5a,8,9a,10-hexahydro-4H-pyrano[3,2-g]pteridin-8-yl]methoxy}phosphinato)oxy]phosphinato}adenosine + H+ -> Mo-molybdopterin + H2O + AMP  (cytosol)
   Genes: WP_055220523.1